One subsystem of 1121360.3 (emmamglass/ProbioticsAndWomensHealth), a genome-scale metabolic model of Corynebacterium freiburgense DSM 45254: 6 reactions and 11 genes.
The model file names no subsystems; reactions are grouped by the subsystem or pathway that their identifiers have in BiGG, VMH, KEGG or MetaCyc, so a group may be only a fragment of its pathway.
Gene identifiers with a prefix, such as dku:Desku_2205, appear to be sequence matches in KEGG and can belong to other species.

reaction | equation | compartment | EC | gene rule | PMID
reduced ferredoxin:dinitrogen oxidoreductase (ATP-hydrolysing) | N2 + 16 H2O + 16 ATP + 8 Reducedferredoxin <-> H2 + 16 ADP + 16 Phosphate + 2 NH3 + 6 H+ + 8 Oxidizedferredoxin | cytosol | 1.18.6.1 | dku:Desku_2205 or elm:ELI_1717 or geo:Geob_2455 | -
ATP:carbamate phosphotransferase | Carbamate + ATP <-> ADP + Carbamoylphosphate | cytosol | 2.7.2.2 | caqu:CAQU_06880 or cmv:CMUST_08530 or mfol:DXT68_04420 or haxi:HAALTHF_04080n | -
ethylnitronate:oxygen 2-oxidoreductase (nitrite-forming) | Ethylnitronate + FMNH2 + O2 + H+ <-> FMN + H2O + Acetaldehyde + Nitrite | cytosol | 1.13.12.16 | tbi:Tbis_2419 | -
ammonia:ferricytochrome-c oxidoreductase | 2 H2O + NH3 + 6 Cytochrome c3+ <-> 7 H+ + Nitrite + 6 Cytochrome c2+ | cytosol | 1.7.2.2 | ebt:EBL_c30780 | -
Nitrite Reductase (No-Forming) | H+ + Nitrite + Cytochrome c2+ <-> NO + H2O + Cytochrome c3+ | cytosol | 1.7.2.1 | chn:A605_06075 or fsl:EJO69_09560 | -
Nitric-Oxide:Oxidized Azurin Oxidoreductase | Oxidized azurin + H2O + NO <-> Reduced azurin + H+ + Nitrite | cytosol | 1.7.2.1 | chn:A605_06075 or fsl:EJO69_09560 | -

Subsystem: Nitrogen metabolism